Xylene degradation in Leptospira interrogans serogroup Icterohaemorrhagiae serovar copenhageni (strain Fiocruz L1-130)
Subsystem of Path2Models BMID000000140361, a genome-scale metabolic model of Leptospira interrogans serogroup Icterohaemorrhagiae serovar copenhageni (strain Fiocruz L1-130). It holds 5 reactions and 3 genes.
The model assigns no subsystems; reactions are grouped by the KEGG pathway of their KEGG reaction, so a group may be only a fragment of its pathway. Arrows are two-way because the pipeline did not curate directions.

1. R05247, EC 1.13.11.-, 1.14.12.-
   H(+) + NADH(2-) + dioxygen + p-cumate <-> cis-5,6-dihydroxy-4-isopropylcyclohexa-1,3-dienecarboxylate + NAD(+)  (intracellular)
   Genes: LIC_RS03270

2. acetaldehyde:NAD+ oxidoreductase (CoA-acetylating), EC 1.2.1.10
   H(+) + NADH(2-) + acetyl-CoA(4-) <-> CoA + acetaldehyde + NAD(+)  (intracellular)
   Genes: MetaCyc_GHQI_2753_MONOMER

3. 2-Hydroxy-5-methyl-cis,cis-muconate 2-Oxo-5-methyl-cis-muconate isomerase, EC 5.3.2.-
   2-Hydroxy-5-methyl-cis,cis-muconate <-> 5-methyl-2-oxo-3-hexene-1,6-dioate  (intracellular)
   Genes: LIC_RS08115

4. R05297, EC 4.2.1.132, 4.2.1.80
   2-Hydroxy-cis-hex-2,4-dienoate + H2O <-> 4-hydroxy-2-oxohexanoate  (intracellular)

5. R05298, EC 4.1.3.-, 4.1.3.39
   pyruvate + propanal <-> 4-hydroxy-2-oxohexanoate  (intracellular)

Genes: LIC_RS03270, LIC_RS08115, MetaCyc_GHQI_2753_MONOMER